One subsystem of AAA278O22_SEED_model (joshamilton/Hamilton_acI_2017), a genome-scale metabolic model of an organism or community that the file does not name: 5 reactions and 12 genes.
The model file names no subsystems; reactions are grouped by the subsystem or pathway that their identifiers have in BiGG, VMH, KEGG or MetaCyc, so a group may be only a fragment of its pathway.

- TTP + Glucose-1-phosphate ⇌ dTDPglucose + PPi in the cytosol_0. dTTP:alpha-D-glucose-1-phosphate thymidylyltransferase (EC 2.7.7.33), encoded by AAA278O22_CDS_1672.
- dTDPglucose → dTDP-4-oxo-6-deoxy-D-glucose + H2O in the cytosol_0. dTDPglucose 4,6-hydro-lyase (EC 4.2.1.46), encoded by AAA278O22_CDS_1645 or AAA278O22_CDS_1673 or AAA278O22_CDS_1671.
- dTDP-4-oxo-6-deoxy-D-glucose ⇌ dTDP-4-oxo-L-rhamnose in the cytosol_0. dTDP-4-dehydro-6-deoxy-D-glucose 3,5-epimerase (EC 5.1.3.13), encoded by AAA278O22_CDS_510.
- NADP + dTDP-rhamnose ⇌ dTDP-4-oxo-L-rhamnose + H+ + NADPH in the cytosol_0. dTDP-6-deoxy-L-mannose:NADP+ 4-oxidoreductase (EC 1.1.1.133), encoded by AAA278O22_CDS_1674 or AAA278O22_CDS_1230.
- L-Inositol + NAD ⇌ H+ + 2-Inosose + NADH in the cytosol_0. myo-Inositol:NAD+ 2-oxidoreductase (EC 1.1.1.18), encoded by AAA278O22_CDS_1222 or AAA278O22_CDS_1212 or AAA278O22_CDS_1221 or AAA278O22_CDS_2075 or AAA278O22_CDS_1225.

Subsystem: Streptomycin biosynthesis